HOT1A3_Union_nogap_model_SEED_model (wosnat/HOT1A3-model): Tryptophan metabolism
Organism: an organism or community that the file does not name
21 reactions and 25 genes.
The model file names no subsystems; reactions are grouped by the subsystem or pathway that their identifiers have in BiGG, VMH, KEGG or MetaCyc, so a group may be only a fragment of its pathway.

reaction | equation | compartment | EC | gene rule | PMID
5-Hydroxykynurenamine decarboxy-lyase | CO2 + 5-Hydroxykynurenamine ⇌ H+ + 5-Hydroxykynurenine | cytosol_0 | 4.1.1.28 | ACZ81_RS16725 | -
3-Hydroxy-L-kynurenine hydrolase | H2O + 3-Hydroxy-L-kynurenine → L-Alanine + H+ + 3-Hydroxyanthranilate | cytosol_0 | 3.7.1.3 | ACZ81_RS08290 | -
Formylkynurenine hydrolase | H2O + N-Formylkynurenine ⇌ L-Alanine + H+ + Formylanthranilate | cytosol_0 | 3.7.1.3 | ACZ81_RS08290 | -
L-Kynurenine hydrolase | H2O + L-Kynurenine ⇌ L-Alanine + H+ + Anthranilate | cytosol_0 | 3.7.1.3 | ACZ81_RS08290 | -
Hydorogen-peroxide:hydrogen-peroxide oxidoreductase | 4 O2 + 2 3-Hydroxyanthranilate → 2 H2O2 + 2 H+ + 2 O2- + Cinnavalininate | cytosol_0 | 1.11.1.21, 1.11.1.6 | ACZ81_RS16130 or ACZ81_RS11995 or ACZ81_RS02015 or ACZ81_RS16920 | -
indole-3-ethanol:NADP+ oxidoreductase | NADP + Tryptophol ⇌ NADPH + H+ + Indoleacetaldehyde | cytosol_0 | 1.1.1.191, 1.1.1.2 | ACZ81_RS07295 | -
Indole-3-acetaldehyde:NAD+ oxidoreductase | H2O + NAD + Indoleacetaldehyde ⇌ NADH + 2 H+ + Indoleacetate | cytosol_0 | 1.2.1.3 | ACZ81_RS02375 | -
rxn03361 | NADPH + H+ + 5-(3'-Carboxy-3'-oxopropenyl)-4,6-dihydroxypicolinate ⇌ NADP + 5-(3'-Carboxy-3'-oxopropyl)-4,6-dihydroxypicolinate | cytosol_0 | 1.3.1.- | ACZ81_RS16325 or ACZ81_RS19190 or ACZ81_RS06825 | -
L-Tryptophan decarboxy-lyase | L-Tryptophan + H+ → CO2 + Tryptamine | cytosol_0 | 4.1.1.105, 4.1.1.28 | ACZ81_RS16725 | -
2-Amino-3-carboxymuconate semialdehyde carboxy-lyase | 2 H+ + 2-Amino-3-carboxymuconate semialdehyde → CO2 + 2-Aminomuconate semialdehyde | cytosol_0 | 4.1.1.45 | ACZ81_RS19265 | -
rxn03366 | H2O + NADP + 5-(2'-Formylethyl)-4,6-dihydroxypicolinate ⇌ NADPH + 2 H+ + 5-(2'-Carboxyethyl)-4,6-dihydroxypicolinate | cytosol_0 | 1.2.1.- | ACZ81_RS06525 or ACZ81_RS12305 | -
rxn03365 | H2O + NAD + 5-(2'-Formylethyl)-4,6-dihydroxypicolinate ⇌ NADH + 2 H+ + 5-(2'-Carboxyethyl)-4,6-dihydroxypicolinate | cytosol_0 | 1.2.1.- | ACZ81_RS06525 or ACZ81_RS12305 | -
2 oxoadipate dehydrogenase complex | NAD + CoA + H+ + 2-Oxoadipate ⇌ NADH + CO2 + Glutaryl-CoA | cytosol_0 | 1.2.4.2, 1.8.1.4, 2.3.1.61 | ACZ81_RS14645 or ACZ81_RS09795 or ACZ81_RS09800 | -
rxn02989 | 2-Amino-3-carboxymuconate semialdehyde → H2O + Quinolinate | cytosol_0 | - | unknown gene | -
5-Hydroxyindoleacetaldehyde:NAD+ oxidoreductase | H2O + NAD + 5-Hydroxyindoleacetaldehyde ⇌ NADH + 2 H+ + 5-Hydroxyindoleacetate | cytosol_0 | 1.2.1.3 | ACZ81_RS02375 | -
5-Hydroxy-L-tryptophan decarboxy-lyase | H+ + 5-Hydroxy-L-tryptophan → CO2 + Serotonin | cytosol_0 | 4.1.1.28 | ACZ81_RS16725 | -
serotonin O-methyltransferase | 5-Methyltetrahydrofolate + Serotonin ⇌ Tetrahydrofolate + 5-MeOT | cytosol_0 | 2.1.1.- | ACZ81_RS13490 or ACZ81_RS08365 | -
Indole-3-acetamide amidohydrolase | H2O + Indole-3-acetamide → NH3 + Indoleacetate | cytosol_0 | 3.5.1.4 | ACZ81_RS19175 or ACZ81_RS07900 or ACZ81_RS18160 | -
L-tryptophan:oxygen 2,3-oxidoreductase (decyclizing) | O2 + L-Tryptophan → N-Formylkynurenine | cytosol_0 | 1.13.11.11, 1.13.11.52 | ACZ81_RS05520 | -
L-Tryptophan:2-oxoglutarate aminotransferase | 2-Oxoglutarate + L-Tryptophan ⇌ L-Glutamate + Indolepyruvate | cytosol_0 | 2.6.1.27 | ACZ81_RS11065 or ACZ81_RS11380 | -
2 aminomuconate aminohydrolase | H2O + H+ + o-Aminomuconate ⇌ NH3 + 4-Oxalocrotonate | cytosol_0 | 3.5.99.5 | ACZ81_RS07900 | -